Fatty acid biosynthesis in Loigolactobacillus coryniformis subsp. coryniformis CECT 5711
Subsystem of Lactobacillus coryniformis subsp. coryniformis CECT 5711 (Tjmoutinho/Lactobacillus), a genome-scale metabolic model of Loigolactobacillus coryniformis subsp. coryniformis CECT 5711. It holds 11 reactions and 5 genes.
The model file names no subsystems; reactions are grouped by the subsystem or pathway that their identifiers have in BiGG, VMH, KEGG or MetaCyc, so a group may be only a fragment of its pathway.

reaction | equation | compartment | EC | gene rule | PMID
rxn05458_c: [Acyl-carrier-protein] acetyltransferase | CoA + H+ + hexadecanoyl-acp ⇌ Palmitoyl-CoA + ACP | cytosol | - | 1185325_._3_._peg_._26 | -
rxn05465_c: Malonyl-CoA:[acyl-carrier-protein] S-malonyltransferase | H+ + Malonyl-CoA + ACP ⇌ CoA + Malonyl-acyl-carrierprotein- | cytosol | 2.3.1.39, 2.3.1.85, 2.3.1.86 | 1185325_._3_._peg_._26 | -
rxn05346_c: butyryl-[acyl-carrier protein]:malonyl-[acyl-carrier-protein] C-acyltransferase (decarboxylating) | Butyryl-ACP + Malonyl-acyl-carrierprotein- → CO2 + 3-Oxohexanoyl-[acp] + ACP | cytosol | 2.3.1.179, 2.3.1.180, 2.3.1.41 | (1185325_._3_._peg_._2017 or 1185325_._3_._peg_._29) and 1185325_._3_._peg_._24 | -
rxn05349_c: acetyl-CoA:[acyl-carrier-protein] S-acetyltransferase | Acetyl-CoA + ACP ⇌ CoA + Acetyl-ACP | cytosol | 2.3.1.179, 2.3.1.180, 2.3.1.38 | (1185325_._3_._peg_._2017 or 1185325_._3_._peg_._29) and 1185325_._3_._peg_._24 | -
rxn05347_c: Acyl-[acyl-carrier-protein]:malonyl-[acyl-carrier-protein] C-acyltransferase (decarboxylating) | Malonyl-acyl-carrierprotein- + Acetyl-ACP → CO2 + Acetoacetyl-ACP + ACP | cytosol | 2.3.1.179, 2.3.1.180, 2.3.1.41 | (1185325_._3_._peg_._2017 or 1185325_._3_._peg_._29) and 1185325_._3_._peg_._24 | -
rxn05350_c: hexanoyl-[acyl-carrier protein]:malonyl-[acyl-carrier-protein] C-acyltransferase (decarboxylating) | H+ + Hexanoyl-ACP + Malonyl-acyl-carrierprotein- → CO2 + 3-oxooctanoyl-acp + ACP | cytosol | 2.3.1.179, 2.3.1.180, 2.3.1.41 | (1185325_._3_._peg_._2017 or 1185325_._3_._peg_._29) and 1185325_._3_._peg_._24 | -
rxn05348_c: Decanoyl-[acyl-carrier protein]:malonyl-[acyl-carrier-protein] C-acyltransferase (decarboxylating) | Decanoyl-ACP + Malonyl-acyl-carrierprotein- → CO2 + 3-oxododecanoyl-acp + ACP | cytosol | 2.3.1.179, 2.3.1.180, 2.3.1.41 | (1185325_._3_._peg_._2017 or 1185325_._3_._peg_._29) and 1185325_._3_._peg_._24 | -
rxn05345_c: dodecanoyl-[acyl-carrier-protein]:malonyl-[acyl-carrier-protein] C-acyltransferase (decarboxylating) | Dodecanoyl-ACP + Malonyl-acyl-carrierprotein- → CO2 + 3-oxotetradecanoyl-acp + ACP | cytosol | 2.3.1.179, 2.3.1.180, 2.3.1.41 | (1185325_._3_._peg_._2017 or 1185325_._3_._peg_._29) and 1185325_._3_._peg_._24 | -
rxn05344_c: Tetradecanoyl-[acyl-carrier protein]:malonyl-[acyl-carrier-protein] C-acyltransferase (decarboxylating) | Myristoyl-ACP + Malonyl-acyl-carrierprotein- → CO2 + 3-oxohexadecanoyl-acp + ACP | cytosol | 2.3.1.179, 2.3.1.180, 2.3.1.41 | (1185325_._3_._peg_._2017 or 1185325_._3_._peg_._29) and 1185325_._3_._peg_._24 | -
rxn05343_c: Octanoyl-[acyl-carrier protein]:malonyl-[acyl-carrier-protein] C-acyltransferase (decarboxylating) | Octanoyl-ACP + Malonyl-acyl-carrierprotein- → CO2 + 3-oxodecanoyl-acp + ACP | cytosol | 2.3.1.179, 2.3.1.180, 2.3.1.41 | (1185325_._3_._peg_._2017 or 1185325_._3_._peg_._29) and 1185325_._3_._peg_._24 | -
rxn00947_c: Palmitate:CoA ligase (AMP-forming) | ATP + CoA + Palmitate → PPi + AMP + H+ + Palmitoyl-CoA | cytosol | 6.2.1.3 | 1185325_._3_._peg_._1705 | -